Cardiolipin Biosynthesis CL(20:2(11Z,14Z)/18:0/14:0/22:5(4Z,7Z,10Z,13Z,16Z)) (SMP0238161, PW239908)

Organism: Homo sapiens
Category: Metabolite Pathway / Metabolic

Description
Cardiolipin (CL) is an important component of the inner mitochondrial membrane where it constitutes about 20% of the total lipid composition. It is essential for the optimal function of numerous enzymes that are involved in mitochondrial energy metabolism (Wikipedia). Cardiolipin biosynthesis occurs mainly in the mitochondria, but there also exists an alternative synthesis route for CDP-diacylglycerol that takes place in the endoplasmic reticulum. This second route may supplement this pathway. All membrane-localized enzymes are coloured dark green in the image. First, dihydroxyacetone phosphate (or glycerone phosphate) from glycolysis is used by the cytosolic enzyme glycerol-3-phosphate dehydrogenase [NAD(+)] to synthesize sn-glycerol 3-phosphate. Second, the mitochondrial outer membrane enzyme glycerol-3-phosphate acyltransferase esterifies an acyl-group to the sn-1 position of sn-glycerol 3-phosphate to form 1-acyl-sn-glycerol 3-phosphate (lysophosphatidic acid or LPA). Third, the enzyme 1-acyl-sn-glycerol-3-phosphate acyltransferase converts LPA into phosphatidic acid (PA or 1,2-diacyl-sn-glycerol 3-phosphate) by esterifying an acyl-group to the sn-2 position of the glycerol backbone. PA is then transferred to the inner mitochondrial membrane to continue cardiolipin synthesis. Fourth, magnesium-dependent phosphatidate cytidylyltransferase catalyzes the conversion of PA into CDP-diacylglycerol. Fifth, CDP-diacylglycerol--glycerol-3-phosphate 3-phosphatidyltransferase synthesizes phosphatidylglycerophosphate (PGP). Sixth, phosphatidylglycerophosphatase and protein-tyrosine phosphatase dephosphorylates PGP to form phosphatidylglycerol (PG). Last, cardiolipin synthase catalyzes the synthesis of cardiolipin by transferring a phosphatidyl group from a second CDP-diacylglycerol to PG. It requires a divalent metal cation cofactor.

Reactions among these elements
1. Dihydroxyacetone phosphate + NADH => Glycerol 3-phosphate + NAD; catalyst: Glycerol-3-phosphate dehydrogenase [NAD(+)], cytoplasmic (GPD1)
2. Eicosadienoyl-CoA + Glycerol 3-phosphate => Coenzyme A + LysoPA(20:2(11Z,14Z)/0:0); catalyst: Glycerol-3-phosphate acyltransferase (GPAM)

Proteins
Glycerol-3-phosphate dehydrogenase [NAD(+)], cytoplasmic (GPD1, P21695); 1-Acyl-sn-glycerol-3-phosphate acyltransferase epsilon (AGPAT5, Q9NUQ2); Phosphatidate cytidylyltransferase 2 (CDS2, O95674); CDP-diacylglycerol--glycerol-3-phosphate 3-phosphatidyltransferase, mitochondrial (PGS1, Q32NB8); Phosphatidylglycerophosphatase and protein-tyrosine phosphatase 1 (PTPMT1, Q8WUK0); Cardiolipin synthase (CRLS1, Q9UJA2); Glycerol-3-phosphate acyltransferase

Genes in the diagram
GPAM

Metabolites
Coenzyme A; Cytidine monophosphate; Cytidine triphosphate; Dihydroxyacetone phosphate; Eicosadienoyl-CoA; Glycerol 3-phosphate; Hydrogen Ion; LysoPA(20:2(11Z,14Z)/0:0); NAD; NADH; PA(20:2(11Z,14Z)/18:0); PG(16:0/16:0); Phosphate; Pyrophosphate; Stearoyl-CoA; Water

References
PMID 16678169, PMID 21173190, PMID 22409430, PMID 18238778, PMID 24549054, PMID 7772607, PMID 14702039, PMID 17974005